One subsystem of AGORA2 Lachnoclostridium nov ERR2221159, a genome-scale metabolic model of Lachnoclostridium nov ERR2221159, version 2.01: 3 reactions and 7 genes.
Reactions are grouped by the subsystem they have in other AGORA2 strains.

reaction | equation | compartment | EC | gene rule | PMID
prephenate dehydrogenase | NAD+ + Prephenate => 3-(4-hydroxyphenyl)pyruvate + CO2 + NADH | cytoplasm | 1.3.1.12 | ERR2221159.contigs.RAST.CDS.2050 | -
Tyrosine Transaminase | 2-Oxoglutarate + L-tyrosine <=> 3-(4-hydroxyphenyl)pyruvate + L-glutamate | cytoplasm | 2.6.1.1, 2.6.1.5, 2.6.1.57, 2.6.1.9 | ERR2221159.contigs.RAST.CDS.3414 or ERR2221159.contigs.RAST.CDS.921 or ERR2221159.contigs.RAST.CDS.1336 or ERR2221159.contigs.RAST.CDS.1530 or ERR2221159.contigs.RAST.CDS.2633 or ERR2221159.contigs.RAST.CDS.921 or (ERR2221159.contigs.RAST.CDS.922 and unknown gene) | -
PrephenateNADP+ oxidoreductase(decarboxylating) | NADP+ + Prephenate => 3-(4-hydroxyphenyl)pyruvate + CO2 + NADPH | cytoplasm | 1.3.1.13 | ERR2221159.contigs.RAST.CDS.2050 | -

Genes: ERR2221159.contigs.RAST.CDS.2050, ERR2221159.contigs.RAST.CDS.3414, ERR2221159.contigs.RAST.CDS.921, ERR2221159.contigs.RAST.CDS.1336, ERR2221159.contigs.RAST.CDS.1530, ERR2221159.contigs.RAST.CDS.2633, ERR2221159.contigs.RAST.CDS.922

Subsystem: Tyrosine metabolism